Transport in Homo sapiens (part 51 of 100)
Subsystem of ecModel (SysBioChalmers/EnzymeConstrained_humanModels), a genome-scale metabolic model of Homo sapiens. It holds 21240 reactions and 2308 genes.
The model file names no subsystems; reactions are grouped by the subsystem or pathway that their identifiers have in BiGG, VMH, KEGG or MetaCyc, so a group may be only a fragment of its pathway.

- 1.55183e-06 prot_Q5I0G3 [extracellular] + pmet_HMR_1813 [endoplasmic reticulum] => 5beta-cholestane-3alpha,7alpha,12alpha,24s,25-pentol [endoplasmic reticulum] + NADP+ [endoplasmic reticulum]. (No6), encoded by MDH1B.
- 1.55183e-06 prot_Q96NR8 [extracellular] + pmet_HMR_1813 [endoplasmic reticulum] => 5beta-cholestane-3alpha,7alpha,12alpha,24s,25-pentol [endoplasmic reticulum] + NADP+ [endoplasmic reticulum]. (No7), encoded by RDH12.
- 1.55183e-06 prot_Q8N4T8 [extracellular] + pmet_HMR_1813 [endoplasmic reticulum] => 5beta-cholestane-3alpha,7alpha,12alpha,24s,25-pentol [endoplasmic reticulum] + NADP+ [endoplasmic reticulum]. (No8), encoded by CBR4.
- 1.55183e-06 prot_Q13363 [extracellular] + pmet_HMR_1813 [endoplasmic reticulum] => 5beta-cholestane-3alpha,7alpha,12alpha,24s,25-pentol [endoplasmic reticulum] + NADP+ [endoplasmic reticulum]. (No9), encoded by CTBP1.
- 1.55183e-06 prot_Q8NBN7 [extracellular] + pmet_HMR_1813 [endoplasmic reticulum] => 5beta-cholestane-3alpha,7alpha,12alpha,24s,25-pentol [endoplasmic reticulum] + NADP+ [endoplasmic reticulum]. (No10), encoded by RDH13.
- 0.000548246 prot_Q9BUT1 [extracellular] + pmet_HMR_1813 [endoplasmic reticulum] => 5beta-cholestane-3alpha,7alpha,12alpha,24s,25-pentol [endoplasmic reticulum] + NADP+ [endoplasmic reticulum]. (No11), encoded by BDH2.
- 1.55183e-06 prot_Q7Z5J1 [extracellular] + pmet_HMR_1813 [endoplasmic reticulum] => 5beta-cholestane-3alpha,7alpha,12alpha,24s,25-pentol [endoplasmic reticulum] + NADP+ [endoplasmic reticulum]. (No12), encoded by HSD11B1L.
- 1.55183e-06 prot_Q8NEX9 [extracellular] + pmet_HMR_1813 [endoplasmic reticulum] => 5beta-cholestane-3alpha,7alpha,12alpha,24s,25-pentol [endoplasmic reticulum] + NADP+ [endoplasmic reticulum]. (No13), encoded by SDR9C7.
- 0.0138889 prot_Q8N3Y7 [extracellular] + pmet_HMR_1813 [endoplasmic reticulum] => 5beta-cholestane-3alpha,7alpha,12alpha,24s,25-pentol [endoplasmic reticulum] + NADP+ [endoplasmic reticulum]. (No14), encoded by SDR16C5.
- 1.55183e-06 prot_P80365 [extracellular] + pmet_HMR_1813 [endoplasmic reticulum] => 5beta-cholestane-3alpha,7alpha,12alpha,24s,25-pentol [endoplasmic reticulum] + NADP+ [endoplasmic reticulum]. (No15), encoded by HSD11B2.
- 1.55183e-06 prot_A6NKP2 [extracellular] + pmet_HMR_1813 [endoplasmic reticulum] => 5beta-cholestane-3alpha,7alpha,12alpha,24s,25-pentol [endoplasmic reticulum] + NADP+ [endoplasmic reticulum]. (No16), encoded by SDR42E2.
- 1.55183e-06 prot_Q8WUS8 [extracellular] + pmet_HMR_1813 [endoplasmic reticulum] => 5beta-cholestane-3alpha,7alpha,12alpha,24s,25-pentol [endoplasmic reticulum] + NADP+ [endoplasmic reticulum]. (No17), encoded by SDR42E1.
- 0.00019425 prot_Q04828 [extracellular] + pmet_HMR_1813 [endoplasmic reticulum] => 5beta-cholestane-3alpha,7alpha,12alpha,24s,25-pentol [endoplasmic reticulum] + NADP+ [endoplasmic reticulum]. (No18), encoded by AKR1C1.
- 5.77741e-08 prot_P11766 [extracellular] + pmet_HMR_1813 [endoplasmic reticulum] => 5beta-cholestane-3alpha,7alpha,12alpha,24s,25-pentol [endoplasmic reticulum] + NADP+ [endoplasmic reticulum]. (No19), encoded by ADH5.
- 1.55183e-06 prot_O60218 [extracellular] + pmet_HMR_1813 [endoplasmic reticulum] => 5beta-cholestane-3alpha,7alpha,12alpha,24s,25-pentol [endoplasmic reticulum] + NADP+ [endoplasmic reticulum]. (No20), encoded by AKR1B10.
- 4.78927e-05 prot_Q8NBQ5 [extracellular] + pmet_HMR_1813 [endoplasmic reticulum] => 5beta-cholestane-3alpha,7alpha,12alpha,24s,25-pentol [endoplasmic reticulum] + NADP+ [endoplasmic reticulum]. (No21), encoded by HSD17B11.
- 0.0036075 prot_P17516 [extracellular] + pmet_HMR_1813 [endoplasmic reticulum] => 5beta-cholestane-3alpha,7alpha,12alpha,24s,25-pentol [endoplasmic reticulum] + NADP+ [endoplasmic reticulum]. (No22), encoded by AKR1C4.
- 4.78927e-05 prot_Q92506 [extracellular] + pmet_HMR_1813 [endoplasmic reticulum] => 5beta-cholestane-3alpha,7alpha,12alpha,24s,25-pentol [endoplasmic reticulum] + NADP+ [endoplasmic reticulum]. (No23), encoded by HSD17B8.
- 4.78927e-05 prot_C9JRZ8 [extracellular] + pmet_HMR_1813 [endoplasmic reticulum] => 5beta-cholestane-3alpha,7alpha,12alpha,24s,25-pentol [endoplasmic reticulum] + NADP+ [endoplasmic reticulum]. (No24), encoded by AKR1B15.
- 1.55183e-06 prot_Q9HBH5 [extracellular] + pmet_HMR_1813 [endoplasmic reticulum] => 5beta-cholestane-3alpha,7alpha,12alpha,24s,25-pentol [endoplasmic reticulum] + NADP+ [endoplasmic reticulum]. (No25), encoded by RDH14.
- 0.000178148 prot_Q9Y2P5 [extracellular] + pmet_HMR_1832 [cytosol] => AMP [cytosol] + deoxycholoyl-CoA [cytosol] + PPi [cytosol]. (No1), encoded by SLC27A5.
- 0.00957854 prot_O14975 [extracellular] + pmet_HMR_1832 [cytosol] => AMP [cytosol] + deoxycholoyl-CoA [cytosol] + PPi [cytosol]. (No2), encoded by SLC27A2.
- 0.000178148 prot_Q9Y2P5 [extracellular] + pmet_HMR_1833 [endoplasmic reticulum] => AMP [endoplasmic reticulum] + deoxycholoyl-CoA [endoplasmic reticulum] + PPi [endoplasmic reticulum]. (No1), encoded by SLC27A5.
- 0.00957854 prot_O14975 [extracellular] + pmet_HMR_1833 [endoplasmic reticulum] => AMP [endoplasmic reticulum] + deoxycholoyl-CoA [endoplasmic reticulum] + PPi [endoplasmic reticulum]. (No2), encoded by SLC27A2.
- 8.41751e-07 prot_O00154 [extracellular] + pmet_HMR_3799 [mitochondria] => CoA [mitochondria] + propanoate [mitochondria]. (No1), encoded by ACOT7.
- 8.41751e-07 prot_P49753 [extracellular] + pmet_HMR_3799 [mitochondria] => CoA [mitochondria] + propanoate [mitochondria]. (No2), encoded by ACOT2.
- 8.41751e-07 prot_Q14032 [extracellular] + pmet_HMR_3799 [mitochondria] => CoA [mitochondria] + propanoate [mitochondria]. (No3), encoded by BAAT.
- 8.41751e-07 prot_Q8N9L9 [extracellular] + pmet_HMR_3799 [mitochondria] => CoA [mitochondria] + propanoate [mitochondria]. (No4), encoded by ACOT4.
- 8.41751e-07 prot_Q86TX2 [extracellular] + pmet_HMR_3799 [mitochondria] => CoA [mitochondria] + propanoate [mitochondria]. (No5), encoded by ACOT1.
- 1.59642e-07 prot_Q3I5F7 [extracellular] + pmet_HMR_3799 [mitochondria] => CoA [mitochondria] + propanoate [mitochondria]. (No6), encoded by ACOT6.
- 3.6075e-05 prot_Q99259 [extracellular] + pmet_HMR_3910 [cytosol] => CO2 [cytosol] + hypotaurine [cytosol]. (No1), encoded by GAD1.
- pmet_HMR_3910 [cytosol] + 4.74024e-05 prot_Q9Y600 [extracellular] => CO2 [cytosol] + hypotaurine [cytosol]. (No2), encoded by CSAD.
- 3.6075e-05 prot_Q99259 [extracellular] + pmet_HMR_8065 [cytosol] => CO2 [cytosol] + taurine [cytosol]. (No1), encoded by GAD1.
- 4.74024e-05 prot_Q9Y600 [extracellular] + pmet_HMR_8065 [cytosol] => CO2 [cytosol] + taurine [cytosol]. (No2), encoded by CSAD.
- 0.000178148 prot_Q9Y2P5 [extracellular] + pmet_HMR_1848 [endoplasmic reticulum] => ATP [endoplasmic reticulum] + cholate [endoplasmic reticulum] + CoA [endoplasmic reticulum]. (No1), encoded by SLC27A5.
- 0.000231481 prot_O14975 [extracellular] + pmet_HMR_1848 [endoplasmic reticulum] => ATP [endoplasmic reticulum] + cholate [endoplasmic reticulum] + CoA [endoplasmic reticulum]. (No2), encoded by SLC27A2.
- 2.65583e-08 prot_P19526 [extracellular] + pmet_HMR_8262 [Golgi apparatus] => GDP [Golgi apparatus] + type I H glycolipid [Golgi apparatus]. (No1), encoded by FUT1.
- 0.0396825 prot_Q10981 [extracellular] + pmet_HMR_8262 [Golgi apparatus] => GDP [Golgi apparatus] + type I H glycolipid [Golgi apparatus]. (No2), encoded by FUT2.
- 3.46356e-05 prot_Q11128 [extracellular] + pmet_HMR_8264 [Golgi apparatus] => fucacgalfucgalacglcgalgluside heparan sulfate [Golgi apparatus] + GDP [Golgi apparatus]. (No1), encoded by FUT5.
- 3.46356e-05 prot_P51993 [extracellular] + pmet_HMR_8264 [Golgi apparatus] => fucacgalfucgalacglcgalgluside heparan sulfate [Golgi apparatus] + GDP [Golgi apparatus]. (No2), encoded by FUT6.
- 3.46356e-05 prot_P21217 [extracellular] + pmet_HMR_8264 [Golgi apparatus] => fucacgalfucgalacglcgalgluside heparan sulfate [Golgi apparatus] + GDP [Golgi apparatus]. (No3), encoded by FUT3.
- 3.46356e-05 prot_Q11128 [extracellular] + pmet_HMR_8268 [Golgi apparatus] => fucgalfucgalacglcgalgluside heparan sulfate [Golgi apparatus] + GDP [Golgi apparatus]. (No1), encoded by FUT5.
- 3.46356e-05 prot_P51993 [extracellular] + pmet_HMR_8268 [Golgi apparatus] => fucgalfucgalacglcgalgluside heparan sulfate [Golgi apparatus] + GDP [Golgi apparatus]. (No2), encoded by FUT6.
- 3.46356e-05 prot_P21217 [extracellular] + pmet_HMR_8268 [Golgi apparatus] => fucgalfucgalacglcgalgluside heparan sulfate [Golgi apparatus] + GDP [Golgi apparatus]. (No3), encoded by FUT3.
- 3.46356e-05 prot_Q11128 [extracellular] + pmet_HMR_8271 [Golgi apparatus] => GDP [Golgi apparatus] + glycolipid [Golgi apparatus]. (No1), encoded by FUT5.
- 3.46356e-05 prot_P51993 [extracellular] + pmet_HMR_8271 [Golgi apparatus] => GDP [Golgi apparatus] + glycolipid [Golgi apparatus]. (No2), encoded by FUT6.
- 3.46356e-05 prot_P21217 [extracellular] + pmet_HMR_8271 [Golgi apparatus] => GDP [Golgi apparatus] + glycolipid [Golgi apparatus]. (No3), encoded by FUT3.
- 3.46356e-05 prot_Q11128 [extracellular] + pmet_HMR_8274 [Golgi apparatus] => GDP [Golgi apparatus] + glycolipid [Golgi apparatus]. (No1), encoded by FUT5.
- 3.46356e-05 prot_P51993 [extracellular] + pmet_HMR_8274 [Golgi apparatus] => GDP [Golgi apparatus] + glycolipid [Golgi apparatus]. (No2), encoded by FUT6.
- 3.46356e-05 prot_P21217 [extracellular] + pmet_HMR_8274 [Golgi apparatus] => GDP [Golgi apparatus] + glycolipid [Golgi apparatus]. (No3), encoded by FUT3.
- 2.65583e-08 prot_P19526 [extracellular] + pmet_HMR_8280 [Golgi apparatus] => GDP [Golgi apparatus] + type II H glycolipid [Golgi apparatus]. (No1), encoded by FUT1.
- 0.0396825 prot_Q10981 [extracellular] + pmet_HMR_8280 [Golgi apparatus] => GDP [Golgi apparatus] + type II H glycolipid [Golgi apparatus]. (No2), encoded by FUT2.
- 2.65583e-08 prot_P19526 [extracellular] + pmet_HMR_8286 [Golgi apparatus] => GDP [Golgi apparatus] + type III H glycolipid [Golgi apparatus]. (No1), encoded by FUT1.
- 0.0396825 prot_Q10981 [extracellular] + pmet_HMR_8286 [Golgi apparatus] => GDP [Golgi apparatus] + type III H glycolipid [Golgi apparatus]. (No2), encoded by FUT2.
- 2.65583e-08 prot_P19526 [extracellular] + pmet_HMR_8291 [Golgi apparatus] => GDP [Golgi apparatus] + VI2Fuc-nLc6 [Golgi apparatus]. (No1), encoded by FUT1.
- 0.0396825 prot_Q10981 [extracellular] + pmet_HMR_8291 [Golgi apparatus] => GDP [Golgi apparatus] + VI2Fuc-nLc6 [Golgi apparatus]. (No2), encoded by FUT2.
- 2.65583e-08 prot_P19526 [extracellular] + pmet_HMR_8294 [Golgi apparatus] => fucgalacgalfucgalacglcgal14acglcgalgluside heparan sulfate [Golgi apparatus] + GDP [Golgi apparatus]. (No1), encoded by FUT1.
- 0.0396825 prot_Q10981 [extracellular] + pmet_HMR_8294 [Golgi apparatus] => fucgalacgalfucgalacglcgal14acglcgalgluside heparan sulfate [Golgi apparatus] + GDP [Golgi apparatus]. (No2), encoded by FUT2.
- 2.65583e-08 prot_P19526 [extracellular] + pmet_HMR_8301 [Golgi apparatus] => fucfucgalacglcgalacglcgal14acglcgalgluside heparan sulfate [Golgi apparatus] + 2 GDP [Golgi apparatus]. (No1), encoded by FUT1.
- 0.0793651 prot_Q10981 [extracellular] + pmet_HMR_8301 [Golgi apparatus] => fucfucgalacglcgalacglcgal14acglcgalgluside heparan sulfate [Golgi apparatus] + 2 GDP [Golgi apparatus]. (No2), encoded by FUT2.
- 0.00047081 prot_Q11206 [extracellular] + pmet_HMR_8318 [Golgi apparatus] => acngalacglcgalgluside heparan sulfate [Golgi apparatus] + CMP [Golgi apparatus]. (No1), encoded by ST3GAL4.
- 8.68056e-06 prot_Q11203 [extracellular] + pmet_HMR_8318 [Golgi apparatus] => acngalacglcgalgluside heparan sulfate [Golgi apparatus] + CMP [Golgi apparatus]. (No2), encoded by ST3GAL3.
- 4.76463e-06 prot_O75874 [extracellular] + pmet_HMR_0712 [peroxisome] => AKG [peroxisome] + CO2 [peroxisome] + H+ [peroxisome] + NADPH [peroxisome]. (No1), encoded by IDH1.
- 4.76463e-06 prot_P48735 [extracellular] + pmet_HMR_0712 [peroxisome] => AKG [peroxisome] + CO2 [peroxisome] + H+ [peroxisome] + NADPH [peroxisome]. (No2), encoded by IDH2.
- pmet_HMR_3992 [cytosol] + 9.25926e-07 prot_Q7L1T6 [extracellular] => 2 ferrocytochrome B5 [cytosol] + NAD+ [cytosol]. (No1), encoded by CYB5R4.
- pmet_HMR_3992 [cytosol] + 9.25926e-07 prot_P00387 [extracellular] => 2 ferrocytochrome B5 [cytosol] + NAD+ [cytosol]. (No2), encoded by CYB5R3.
- pmet_HMR_3992 [cytosol] + 9.25926e-07 prot_Q9UHQ9 [extracellular] => 2 ferrocytochrome B5 [cytosol] + NAD+ [cytosol]. (No3), encoded by CYB5R1.
- pmet_HMR_3992 [cytosol] + 9.25926e-07 prot_Q6BCY4 [extracellular] => 2 ferrocytochrome B5 [cytosol] + NAD+ [cytosol]. (No4), encoded by CYB5R2.
- pmet_HMR_3992 [cytosol] + 9.25926e-07 prot_Q6IPT4 [extracellular] => 2 ferrocytochrome B5 [cytosol] + NAD+ [cytosol]. (No5), encoded by CYB5R5.
- 9.61169e-07 prot_P15309 [extracellular] + pmet_HMR_4252 [cytosol] => nicotinate D-ribonucleoside [cytosol] + Pi [cytosol]. (No1), encoded by ACP3.
- 9.61169e-07 prot_P49902 [extracellular] + pmet_HMR_4252 [cytosol] => nicotinate D-ribonucleoside [cytosol] + Pi [cytosol]. (No2), encoded by NT5C2.
- 9.61169e-07 prot_Q9BXI3 [extracellular] + pmet_HMR_4252 [cytosol] => nicotinate D-ribonucleoside [cytosol] + Pi [cytosol]. (No3), encoded by NT5C1A.
- 9.61169e-07 prot_Q9H0P0 [extracellular] + pmet_HMR_4252 [cytosol] => nicotinate D-ribonucleoside [cytosol] + Pi [cytosol]. (No4), encoded by NT5C3A.
- 2.86074e-07 prot_Q8TCD5 [extracellular] + pmet_HMR_4252 [cytosol] => nicotinate D-ribonucleoside [cytosol] + Pi [cytosol]. (No5), encoded by NT5C.
- 9.61169e-07 prot_P21589 [extracellular] + pmet_HMR_4252 [cytosol] => nicotinate D-ribonucleoside [cytosol] + Pi [cytosol]. (No6), encoded by NT5E.
- 9.61169e-07 prot_Q969T7 [extracellular] + pmet_HMR_4252 [cytosol] => nicotinate D-ribonucleoside [cytosol] + Pi [cytosol]. (No7), encoded by NT5C3B.
- 2.86074e-07 prot_Q9NYW8 [extracellular] + pmet_HMR_4252 [cytosol] => nicotinate D-ribonucleoside [cytosol] + Pi [cytosol]. (No8), encoded by RBAK.
- 9.61169e-07 prot_Q96P26 [extracellular] + pmet_HMR_4252 [cytosol] => nicotinate D-ribonucleoside [cytosol] + Pi [cytosol]. (No9), encoded by NT5C1B.
- 2.86074e-07 prot_Q9NPB1 [extracellular] + pmet_HMR_4252 [cytosol] => nicotinate D-ribonucleoside [cytosol] + Pi [cytosol]. (No10), encoded by NT5M.
- pmet_HMR_4255 [cytosol] + 0.237417 prot_Q9BQG2 [extracellular] => AMP [cytosol] + nicotinate ribonucleotide [cytosol]. (No1), encoded by NUDT12.
- 4.2735e-07 prot_O14638 [extracellular] + pmet_HMR_4255 [cytosol] => AMP [cytosol] + nicotinate ribonucleotide [cytosol]. (No2), encoded by ENPP3.
- 4.2735e-07 prot_P22413 [extracellular] + pmet_HMR_4255 [cytosol] => AMP [cytosol] + nicotinate ribonucleotide [cytosol]. (No3), encoded by ENPP1.
- pmet_HMR_4257 [cytosol] + 5.15358e-06 prot_Q9BZQ4 [extracellular] => deamido-NAD [cytosol] + PPi [cytosol]. (No1), encoded by NMNAT2.
- pmet_HMR_4257 [cytosol] + 5.15358e-06 prot_Q96T66 [extracellular] => deamido-NAD [cytosol] + PPi [cytosol]. (No2), encoded by NMNAT3.
- pmet_HMR_4257 [cytosol] + 5.15358e-06 prot_Q9HAN9 [extracellular] => deamido-NAD [cytosol] + PPi [cytosol]. (No3), encoded by NMNAT1.
- 9.61169e-07 prot_P15309 [extracellular] + pmet_HMR_4264 [cytosol] => nicotinamide ribonucleoside [cytosol] + Pi [cytosol]. (No1), encoded by ACP3.
- 9.61169e-07 prot_P49902 [extracellular] + pmet_HMR_4264 [cytosol] => nicotinamide ribonucleoside [cytosol] + Pi [cytosol]. (No2), encoded by NT5C2.
- 9.61169e-07 prot_Q9BXI3 [extracellular] + pmet_HMR_4264 [cytosol] => nicotinamide ribonucleoside [cytosol] + Pi [cytosol]. (No3), encoded by NT5C1A.
- 9.61169e-07 prot_Q9H0P0 [extracellular] + pmet_HMR_4264 [cytosol] => nicotinamide ribonucleoside [cytosol] + Pi [cytosol]. (No4), encoded by NT5C3A.
- 2.86074e-07 prot_Q8TCD5 [extracellular] + pmet_HMR_4264 [cytosol] => nicotinamide ribonucleoside [cytosol] + Pi [cytosol]. (No5), encoded by NT5C.
- 9.61169e-07 prot_P21589 [extracellular] + pmet_HMR_4264 [cytosol] => nicotinamide ribonucleoside [cytosol] + Pi [cytosol]. (No6), encoded by NT5E.
- 9.61169e-07 prot_Q969T7 [extracellular] + pmet_HMR_4264 [cytosol] => nicotinamide ribonucleoside [cytosol] + Pi [cytosol]. (No7), encoded by NT5C3B.
- 9.61169e-07 prot_Q96P26 [extracellular] + pmet_HMR_4264 [cytosol] => nicotinamide ribonucleoside [cytosol] + Pi [cytosol]. (No8), encoded by NT5C1B.
- 2.86074e-07 prot_Q9NPB1 [extracellular] + pmet_HMR_4264 [cytosol] => nicotinamide ribonucleoside [cytosol] + Pi [cytosol]. (No9), encoded by NT5M.
- pmet_HMR_4265 [cytosol] + 0.000163399 prot_Q9NPI5 [extracellular] => ADP [cytosol] + H+ [cytosol] + nicotinamide D-ribonucleotide [cytosol]. (No1), encoded by NMRK2.
- pmet_HMR_4265 [cytosol] + 0.000163399 prot_Q9NWW6 [extracellular] => ADP [cytosol] + H+ [cytosol] + nicotinamide D-ribonucleotide [cytosol]. (No2), encoded by NMRK1.
- 5.15358e-06 prot_Q9BZQ4 [extracellular] + pmet_HMR_4267 [mitochondria] => NAD+ [mitochondria] + PPi [mitochondria]. (No1), encoded by NMNAT2.
- 5.15358e-06 prot_Q96T66 [extracellular] + pmet_HMR_4267 [mitochondria] => NAD+ [mitochondria] + PPi [mitochondria]. (No2), encoded by NMNAT3.
- 5.15358e-06 prot_Q9HAN9 [extracellular] + pmet_HMR_4267 [mitochondria] => NAD+ [mitochondria] + PPi [mitochondria]. (No3), encoded by NMNAT1.
- pmet_HMR_4269 [cytosol] + 0.000103648 prot_O95544 [extracellular] => ADP [cytosol] + NADP+ [cytosol]. (No1), encoded by NADK.
- pmet_HMR_4269 [cytosol] + 0.000103648 prot_Q4G0N4 [extracellular] => ADP [cytosol] + NADP+ [cytosol]. (No2), encoded by NADK2.
- 9.61169e-07 prot_P15309 [extracellular] + pmet_HMR_4270 [cytosol] => NAD+ [cytosol] + Pi [cytosol]. (No1), encoded by ACP3.
- pmet_HMR_4270 [cytosol] + 1.15741e-06 prot_P13686 [extracellular] => NAD+ [cytosol] + Pi [cytosol]. (No2), encoded by ACP5.
- pmet_HMR_4270 [cytosol] + 1.15741e-06 prot_Q9BZG2 [extracellular] => NAD+ [cytosol] + Pi [cytosol]. (No3), encoded by ACP4.
- 1.07666e-06 prot_P24666 [extracellular] + pmet_HMR_4270 [cytosol] => NAD+ [cytosol] + Pi [cytosol]. (No4), encoded by ACP1.
- pmet_HMR_4270 [cytosol] + 6.03865e-06 prot_Q8TE99 [extracellular] => NAD+ [cytosol] + Pi [cytosol]. (No5), encoded by PXYLP1.
- pmet_HMR_4270 [cytosol] + 1.15741e-06 prot_Q9NPH0 [extracellular] => NAD+ [cytosol] + Pi [cytosol]. (No6), encoded by ACP6.
- pmet_HMR_4270 [cytosol] + 1.15741e-06 prot_Q6ZNF0 [extracellular] => NAD+ [cytosol] + Pi [cytosol]. (No7), encoded by ACP7.
- 4.79754e-06 prot_P28907 [extracellular] + pmet_HMR_7143 [cytosol] => ADP-ribose [cytosol] + H+ [cytosol] + nicotinamide [cytosol]. (No1), encoded by CD38.
- 4.79754e-06 prot_Q10588 [extracellular] + pmet_HMR_7143 [cytosol] => ADP-ribose [cytosol] + H+ [cytosol] + nicotinamide [cytosol]. (No2), encoded by BST1.
- 1.66135e-07 prot_Q8N6T7 [extracellular] + pmet_HMR_7623 [cytosol] => omega-N-(ADP-D-ribosyl)-L-arginine [cytosol] + H+ [cytosol] + nicotinamide [cytosol]. (No1), encoded by SIRT6.
- pmet_HMR_7623 [cytosol] + 2.62055e-05 prot_Q93070 [extracellular] => omega-N-(ADP-D-ribosyl)-L-arginine [cytosol] + H+ [cytosol] + nicotinamide [cytosol]. (No2), encoded by ART4.
- pmet_HMR_7623 [cytosol] + 2.62055e-05 prot_P52961 [extracellular] => omega-N-(ADP-D-ribosyl)-L-arginine [cytosol] + H+ [cytosol] + nicotinamide [cytosol]. (No3), encoded by ART1.
- pmet_HMR_7623 [cytosol] + 2.62055e-05 prot_Q96L15 [extracellular] => omega-N-(ADP-D-ribosyl)-L-arginine [cytosol] + H+ [cytosol] + nicotinamide [cytosol]. (No4), encoded by ART5.
- 1.66135e-07 prot_Q8N6T7 [extracellular] + pmet_HMR_7625 [cytosol] => N(omega)-(ADP-D-ribosyl)-L-arginine [cytosol] + nicotinamide [cytosol]. (No1), encoded by SIRT6.
- 2.62055e-05 prot_Q93070 [extracellular] + pmet_HMR_7625 [cytosol] => N(omega)-(ADP-D-ribosyl)-L-arginine [cytosol] + nicotinamide [cytosol]. (No2), encoded by ART4.
- 2.62055e-05 prot_P52961 [extracellular] + pmet_HMR_7625 [cytosol] => N(omega)-(ADP-D-ribosyl)-L-arginine [cytosol] + nicotinamide [cytosol]. (No3), encoded by ART1.
- 2.62055e-05 prot_Q96L15 [extracellular] + pmet_HMR_7625 [cytosol] => N(omega)-(ADP-D-ribosyl)-L-arginine [cytosol] + nicotinamide [cytosol]. (No4), encoded by ART5.
- 0.000167968 prot_P28907 [extracellular] + pmet_HMR_7627 [cytosol] => ADP-ribose-2-phosphate [cytosol] + H+ [cytosol] + nicotinamide [cytosol]. (No1), encoded by CD38.
- 0.000167968 prot_Q10588 [extracellular] + pmet_HMR_7627 [cytosol] => ADP-ribose-2-phosphate [cytosol] + H+ [cytosol] + nicotinamide [cytosol]. (No2), encoded by BST1.
- pmet_HMR_4714 [cytosol] + 0.000131027 prot_Q9H999 [extracellular] => ADP [cytosol] + phosphopantetheine [cytosol]. (No1), encoded by PANK3.
- pmet_HMR_4714 [cytosol] + 0.000131027 prot_Q9BZ23 [extracellular] => ADP [cytosol] + phosphopantetheine [cytosol]. (No2), encoded by PANK2.
- pmet_HMR_4714 [cytosol] + 0.000131027 prot_Q8TE04 [extracellular] => ADP [cytosol] + phosphopantetheine [cytosol]. (No3), encoded by PANK1.
- pmet_HMR_4714 [cytosol] + 0.000131027 prot_Q9NVE7 [extracellular] => ADP [cytosol] + phosphopantetheine [cytosol]. (No4), encoded by PANK4.
- 0.000131027 prot_Q9H999 [extracellular] + pmet_HMR_4715 [mitochondria] => ADP [mitochondria] + phosphopantetheine [mitochondria]. (No1), encoded by PANK3.
- 0.000131027 prot_Q9BZ23 [extracellular] + pmet_HMR_4715 [mitochondria] => ADP [mitochondria] + phosphopantetheine [mitochondria]. (No2), encoded by PANK2.
- 0.000131027 prot_Q8TE04 [extracellular] + pmet_HMR_4715 [mitochondria] => ADP [mitochondria] + phosphopantetheine [mitochondria]. (No3), encoded by PANK1.
- 0.000131027 prot_Q9NVE7 [extracellular] + pmet_HMR_4715 [mitochondria] => ADP [mitochondria] + phosphopantetheine [mitochondria]. (No4), encoded by PANK4.
- 2.10438e-05 prot_Q92947 [extracellular] + pmet_HMR_4716 [cytosol] => CO2 [cytosol] + pantetheine [cytosol]. (No1), encoded by GCDH.
- pmet_HMR_4716 [cytosol] + 2.10438e-05 prot_Q6PIF2 [extracellular] => CO2 [cytosol] + pantetheine [cytosol]. (No2), encoded by SYCE2.
- pmet_HMR_4717 [cytosol] + 1.65344e-05 prot_O95497 [extracellular] => cysteamine [cytosol] + pantothenate [cytosol]. (No1), encoded by VNN1.
- pmet_HMR_4717 [cytosol] + 1.65344e-05 prot_O95498 [extracellular] => cysteamine [cytosol] + pantothenate [cytosol]. (No2), encoded by VNN2.
- 0.000131027 prot_Q9H999 [extracellular] + pmet_HMR_4718 [cytosol] => ADP [cytosol] + D-4-phosphopantothenate [cytosol]. (No1), encoded by PANK3.
- 0.000131027 prot_Q9BZ23 [extracellular] + pmet_HMR_4718 [cytosol] => ADP [cytosol] + D-4-phosphopantothenate [cytosol]. (No2), encoded by PANK2.
- 0.000131027 prot_Q8TE04 [extracellular] + pmet_HMR_4718 [cytosol] => ADP [cytosol] + D-4-phosphopantothenate [cytosol]. (No3), encoded by PANK1.
- 0.000131027 prot_Q9NVE7 [extracellular] + pmet_HMR_4718 [cytosol] => ADP [cytosol] + D-4-phosphopantothenate [cytosol]. (No4), encoded by PANK4.
- 1.09273 prot_Q9H999 [extracellular] + pmet_HMR_4730 [cytosol] => ATP [cytosol] + N-pantothenoylcysteine [cytosol]. (No1), encoded by PANK3.
- 1.09273 prot_Q9BZ23 [extracellular] + pmet_HMR_4730 [cytosol] => ATP [cytosol] + N-pantothenoylcysteine [cytosol]. (No2), encoded by PANK2.
- 1.09273 prot_Q8TE04 [extracellular] + pmet_HMR_4730 [cytosol] => ATP [cytosol] + N-pantothenoylcysteine [cytosol]. (No3), encoded by PANK1.
- 1.09273 prot_Q9NVE7 [extracellular] + pmet_HMR_4730 [cytosol] => ATP [cytosol] + N-pantothenoylcysteine [cytosol]. (No4), encoded by PANK4.
- 1.09273 prot_Q9H999 [extracellular] + pmet_HMR_4731 [mitochondria] => ATP [mitochondria] + N-pantothenoylcysteine [mitochondria]. (No1), encoded by PANK3.
- 1.09273 prot_Q9BZ23 [extracellular] + pmet_HMR_4731 [mitochondria] => ATP [mitochondria] + N-pantothenoylcysteine [mitochondria]. (No2), encoded by PANK2.
- 1.09273 prot_Q8TE04 [extracellular] + pmet_HMR_4731 [mitochondria] => ATP [mitochondria] + N-pantothenoylcysteine [mitochondria]. (No3), encoded by PANK1.
- 1.09273 prot_Q9NVE7 [extracellular] + pmet_HMR_4731 [mitochondria] => ATP [mitochondria] + N-pantothenoylcysteine [mitochondria]. (No4), encoded by PANK4.
- 4.2735e-07 prot_O14638 [extracellular] + pmet_HMR_4732 [cytosol] => AMP [cytosol] + phosphopantetheine [cytosol]. (No1), encoded by ENPP3.
- 4.2735e-07 prot_P22413 [extracellular] + pmet_HMR_4732 [cytosol] => AMP [cytosol] + phosphopantetheine [cytosol]. (No2), encoded by ENPP1.
- pmet_HMR_0663 [cytosol] + 3.20513e-07 prot_Q15147 [extracellular] => 1,2-diacylglycerol-LD-PI pool [cytosol] + inositol-1-phosphate [cytosol]. (No1), encoded by PLCB4.
- pmet_HMR_0663 [cytosol] + 3.20513e-07 prot_Q4KWH8 [extracellular] => 1,2-diacylglycerol-LD-PI pool [cytosol] + inositol-1-phosphate [cytosol]. (No2), encoded by PLCH1.
- pmet_HMR_0663 [cytosol] + 3.20513e-07 prot_Q9BRC7 [extracellular] => 1,2-diacylglycerol-LD-PI pool [cytosol] + inositol-1-phosphate [cytosol]. (No3), encoded by PLCD4.
- pmet_HMR_0663 [cytosol] + 3.20513e-07 prot_Q15111 [extracellular] => 1,2-diacylglycerol-LD-PI pool [cytosol] + inositol-1-phosphate [cytosol]. (No4), encoded by PLCL1.
- pmet_HMR_0663 [cytosol] + 3.20513e-07 prot_P19174 [extracellular] => 1,2-diacylglycerol-LD-PI pool [cytosol] + inositol-1-phosphate [cytosol]. (No5), encoded by PLCG1.
- pmet_HMR_0663 [cytosol] + 3.20513e-07 prot_Q00722 [extracellular] => 1,2-diacylglycerol-LD-PI pool [cytosol] + inositol-1-phosphate [cytosol]. (No6), encoded by PLCB2.
- pmet_HMR_0663 [cytosol] + 3.20513e-07 prot_Q9P212 [extracellular] => 1,2-diacylglycerol-LD-PI pool [cytosol] + inositol-1-phosphate [cytosol]. (No7), encoded by PLCE1.
- pmet_HMR_0663 [cytosol] + 3.20513e-07 prot_O75038 [extracellular] => 1,2-diacylglycerol-LD-PI pool [cytosol] + inositol-1-phosphate [cytosol]. (No8), encoded by PLCH2.
- pmet_HMR_0663 [cytosol] + 3.20513e-07 prot_Q01970 [extracellular] => 1,2-diacylglycerol-LD-PI pool [cytosol] + inositol-1-phosphate [cytosol]. (No9), encoded by PLCB3.
- pmet_HMR_0663 [cytosol] + 3.20513e-07 prot_Q9UPR0 [extracellular] => 1,2-diacylglycerol-LD-PI pool [cytosol] + inositol-1-phosphate [cytosol]. (No10), encoded by PLCL2.
- pmet_HMR_0663 [cytosol] + 3.20513e-07 prot_Q8N3E9 [extracellular] => 1,2-diacylglycerol-LD-PI pool [cytosol] + inositol-1-phosphate [cytosol]. (No11), encoded by PLCD3.
- pmet_HMR_0663 [cytosol] + 3.20513e-07 prot_Q9NQ66 [extracellular] => 1,2-diacylglycerol-LD-PI pool [cytosol] + inositol-1-phosphate [cytosol]. (No12), encoded by ENSG00000182621.
- pmet_HMR_0663 [cytosol] + 3.20513e-07 prot_P51178 [extracellular] => 1,2-diacylglycerol-LD-PI pool [cytosol] + inositol-1-phosphate [cytosol]. (No13), encoded by PLCD1.
- pmet_HMR_0663 [cytosol] + 3.20513e-07 prot_P16885 [extracellular] => 1,2-diacylglycerol-LD-PI pool [cytosol] + inositol-1-phosphate [cytosol]. (No14), encoded by ENSG00000197943.
- 1.71204e-05 prot_Q9NX62 [extracellular] + pmet_HMR_6540 [cytosol] => inositol [cytosol] + Pi [cytosol]. (No1), encoded by BPNT2.
- pmet_HMR_6540 [cytosol] + 1.71204e-05 prot_P29218 [extracellular] => inositol [cytosol] + Pi [cytosol]. (No2), encoded by IMPA1.
- pmet_HMR_6540 [cytosol] + 1.71204e-05 prot_O14732 [extracellular] => inositol [cytosol] + Pi [cytosol]. (No3), encoded by IMPA2.
- pmet_HMR_6543 [cytosol] + 2.86074e-07 prot_Q9C0I1 [extracellular] => PI pool [cytosol] + Pi [cytosol]. (No1), encoded by MTMR12.
- pmet_HMR_6543 [cytosol] + 2.86074e-07 prot_Q13496 [extracellular] => PI pool [cytosol] + Pi [cytosol]. (No2), encoded by MTM1.
- pmet_HMR_6545 [cytosol] + 2.86074e-07 prot_Q9Y216 [extracellular] => 1-phosphatidyl-1D-myo-inositol-3-phosphate [cytosol] + Pi [cytosol]. (No1), encoded by MTMR7.
- pmet_HMR_6545 [cytosol] + 1.54321e-05 prot_Q9NRX4 [extracellular] => 1-phosphatidyl-1D-myo-inositol-3-phosphate [cytosol] + Pi [cytosol]. (No2), encoded by PHPT1.
- pmet_HMR_6545 [cytosol] + 2.86074e-07 prot_Q13613 [extracellular] => 1-phosphatidyl-1D-myo-inositol-3-phosphate [cytosol] + Pi [cytosol]. (No3), encoded by MTMR1.
- pmet_HMR_6545 [cytosol] + 2.86074e-07 prot_Q13614 [extracellular] => 1-phosphatidyl-1D-myo-inositol-3-phosphate [cytosol] + Pi [cytosol]. (No4), encoded by MTMR2.
- pmet_HMR_6545 [cytosol] + 2.86074e-07 prot_Q63HR2 [extracellular] => 1-phosphatidyl-1D-myo-inositol-3-phosphate [cytosol] + Pi [cytosol]. (No5), encoded by TNS2.
- pmet_HMR_6545 [cytosol] + 2.86074e-07 prot_Q86UY8 [extracellular] => 1-phosphatidyl-1D-myo-inositol-3-phosphate [cytosol] + Pi [cytosol]. (No6), encoded by NT5DC3.
- pmet_HMR_6545 [cytosol] + 2.86074e-07 prot_Q92562 [extracellular] => 1-phosphatidyl-1D-myo-inositol-3-phosphate [cytosol] + Pi [cytosol]. (No7), encoded by FIG4.
- 2.86074e-07 prot_Q8TCD5 [extracellular] + pmet_HMR_6545 [cytosol] => 1-phosphatidyl-1D-myo-inositol-3-phosphate [cytosol] + Pi [cytosol]. (No8), encoded by NT5C.
- 2.86074e-07 prot_Q9BX95 [extracellular] + pmet_HMR_6545 [cytosol] => 1-phosphatidyl-1D-myo-inositol-3-phosphate [cytosol] + Pi [cytosol]. (No9), encoded by SGPP1.
- pmet_HMR_6545 [cytosol] + 2.86074e-07 prot_Q05D32 [extracellular] => 1-phosphatidyl-1D-myo-inositol-3-phosphate [cytosol] + Pi [cytosol]. (No10), encoded by CTDSPL2.
- pmet_HMR_6545 [cytosol] + 2.86074e-07 prot_Q9Y217 [extracellular] => 1-phosphatidyl-1D-myo-inositol-3-phosphate [cytosol] + Pi [cytosol]. (No11), encoded by MTMR6.
- 2.86074e-07 prot_O75319 [extracellular] + pmet_HMR_6545 [cytosol] => 1-phosphatidyl-1D-myo-inositol-3-phosphate [cytosol] + Pi [cytosol]. (No12), encoded by DUSP11.
- 2.86074e-07 prot_A2A3K4 [extracellular] + pmet_HMR_6545 [cytosol] => 1-phosphatidyl-1D-myo-inositol-3-phosphate [cytosol] + Pi [cytosol]. (No13), encoded by PTPDC1.
- pmet_HMR_6545 [cytosol] + 2.86074e-07 prot_Q8NBV4 [extracellular] => 1-phosphatidyl-1D-myo-inositol-3-phosphate [cytosol] + Pi [cytosol]. (No14), encoded by PLPP7.
- pmet_HMR_6545 [cytosol] + 2.86074e-07 prot_Q8IWX5 [extracellular] => 1-phosphatidyl-1D-myo-inositol-3-phosphate [cytosol] + Pi [cytosol]. (No15), encoded by SGPP2.
- pmet_HMR_6545 [cytosol] + 2.86074e-07 prot_Q8NCE2 [extracellular] => 1-phosphatidyl-1D-myo-inositol-3-phosphate [cytosol] + Pi [cytosol]. (No16), encoded by MTMR14.
- pmet_HMR_6545 [cytosol] + 2.86074e-07 prot_O15357 [extracellular] => 1-phosphatidyl-1D-myo-inositol-3-phosphate [cytosol] + Pi [cytosol]. (No17), encoded by INPPL1.
- pmet_HMR_6545 [cytosol] + 0.000198413 prot_Q10713 [extracellular] => 1-phosphatidyl-1D-myo-inositol-3-phosphate [cytosol] + Pi [cytosol]. (No18), encoded by PMPCA.
- pmet_HMR_6545 [cytosol] + 1.71204e-05 prot_Q9Y2H2 [extracellular] => 1-phosphatidyl-1D-myo-inositol-3-phosphate [cytosol] + Pi [cytosol]. (No19), encoded by INPP5F.
- 2.86074e-07 prot_Q9NPB1 [extracellular] + pmet_HMR_6545 [cytosol] => 1-phosphatidyl-1D-myo-inositol-3-phosphate [cytosol] + Pi [cytosol]. (No20), encoded by NT5M.
- pmet_HMR_6545 [cytosol] + 2.86074e-07 prot_Q8IY26 [extracellular] => 1-phosphatidyl-1D-myo-inositol-3-phosphate [cytosol] + Pi [cytosol]. (No21), encoded by PLPP6.
- pmet_HMR_6545 [cytosol] + 2.86074e-07 prot_Q9NTJ5 [extracellular] => 1-phosphatidyl-1D-myo-inositol-3-phosphate [cytosol] + Pi [cytosol]. (No22), encoded by SACM1L.
- pmet_HMR_6545 [cytosol] + 2.86074e-07 prot_Q86V88 [extracellular] => 1-phosphatidyl-1D-myo-inositol-3-phosphate [cytosol] + Pi [cytosol]. (No23), encoded by MDP1.
- pmet_HMR_6546 [cytosol] + 0.000100281 prot_Q8TCG2 [extracellular] => 1-phosphatidyl-1D-myo-inositol-4-phosphate [cytosol] + ADP [cytosol]. (No1), encoded by PI4K2B.
- pmet_HMR_6546 [cytosol] + 0.000100281 prot_Q9UBF8 [extracellular] => 1-phosphatidyl-1D-myo-inositol-4-phosphate [cytosol] + ADP [cytosol]. (No2), encoded by PI4KB.
- pmet_HMR_6546 [cytosol] + 0.000100281 prot_Q9BTU6 [extracellular] => 1-phosphatidyl-1D-myo-inositol-4-phosphate [cytosol] + ADP [cytosol]. (No3), encoded by PI4K2A.
- pmet_HMR_6546 [cytosol] + 0.000100281 prot_P42356 [extracellular] => 1-phosphatidyl-1D-myo-inositol-4-phosphate [cytosol] + ADP [cytosol]. (No4), encoded by PI4KA.
- 2.86074e-07 prot_Q9Y216 [extracellular] + pmet_HMR_6547 [cytosol] => PI pool [cytosol] + Pi [cytosol]. (No1), encoded by MTMR7.
- 1.54321e-05 prot_Q9NRX4 [extracellular] + pmet_HMR_6547 [cytosol] => PI pool [cytosol] + Pi [cytosol]. (No2), encoded by PHPT1.
- 2.86074e-07 prot_Q13613 [extracellular] + pmet_HMR_6547 [cytosol] => PI pool [cytosol] + Pi [cytosol]. (No3), encoded by MTMR1.
- 2.86074e-07 prot_Q13614 [extracellular] + pmet_HMR_6547 [cytosol] => PI pool [cytosol] + Pi [cytosol]. (No4), encoded by MTMR2.
- 2.86074e-07 prot_Q63HR2 [extracellular] + pmet_HMR_6547 [cytosol] => PI pool [cytosol] + Pi [cytosol]. (No5), encoded by TNS2.
- 2.86074e-07 prot_Q86UY8 [extracellular] + pmet_HMR_6547 [cytosol] => PI pool [cytosol] + Pi [cytosol]. (No6), encoded by NT5DC3.
- 2.86074e-07 prot_Q92562 [extracellular] + pmet_HMR_6547 [cytosol] => PI pool [cytosol] + Pi [cytosol]. (No7), encoded by FIG4.
- 2.86074e-07 prot_Q8TCD5 [extracellular] + pmet_HMR_6547 [cytosol] => PI pool [cytosol] + Pi [cytosol]. (No8), encoded by NT5C.
- 2.86074e-07 prot_Q9BX95 [extracellular] + pmet_HMR_6547 [cytosol] => PI pool [cytosol] + Pi [cytosol]. (No9), encoded by SGPP1.
- 2.86074e-07 prot_Q05D32 [extracellular] + pmet_HMR_6547 [cytosol] => PI pool [cytosol] + Pi [cytosol]. (No10), encoded by CTDSPL2.
- 2.86074e-07 prot_Q9Y217 [extracellular] + pmet_HMR_6547 [cytosol] => PI pool [cytosol] + Pi [cytosol]. (No11), encoded by MTMR6.
- 2.86074e-07 prot_O75319 [extracellular] + pmet_HMR_6547 [cytosol] => PI pool [cytosol] + Pi [cytosol]. (No12), encoded by DUSP11.
- 2.86074e-07 prot_A2A3K4 [extracellular] + pmet_HMR_6547 [cytosol] => PI pool [cytosol] + Pi [cytosol]. (No13), encoded by PTPDC1.
- 2.86074e-07 prot_Q8NBV4 [extracellular] + pmet_HMR_6547 [cytosol] => PI pool [cytosol] + Pi [cytosol]. (No14), encoded by PLPP7.
- 2.86074e-07 prot_Q8IWX5 [extracellular] + pmet_HMR_6547 [cytosol] => PI pool [cytosol] + Pi [cytosol]. (No15), encoded by SGPP2.
- 2.86074e-07 prot_Q8NCE2 [extracellular] + pmet_HMR_6547 [cytosol] => PI pool [cytosol] + Pi [cytosol]. (No16), encoded by MTMR14.
- 2.86074e-07 prot_O15357 [extracellular] + pmet_HMR_6547 [cytosol] => PI pool [cytosol] + Pi [cytosol]. (No17), encoded by INPPL1.
- 0.000198413 prot_Q10713 [extracellular] + pmet_HMR_6547 [cytosol] => PI pool [cytosol] + Pi [cytosol]. (No18), encoded by PMPCA.
- 1.71204e-05 prot_Q9Y2H2 [extracellular] + pmet_HMR_6547 [cytosol] => PI pool [cytosol] + Pi [cytosol]. (No19), encoded by INPP5F.
- 2.86074e-07 prot_Q9NPB1 [extracellular] + pmet_HMR_6547 [cytosol] => PI pool [cytosol] + Pi [cytosol]. (No20), encoded by NT5M.
- 2.86074e-07 prot_Q8IY26 [extracellular] + pmet_HMR_6547 [cytosol] => PI pool [cytosol] + Pi [cytosol]. (No21), encoded by PLPP6.
- 2.86074e-07 prot_Q9NTJ5 [extracellular] + pmet_HMR_6547 [cytosol] => PI pool [cytosol] + Pi [cytosol]. (No22), encoded by SACM1L.
- 2.86074e-07 prot_Q86V88 [extracellular] + pmet_HMR_6547 [cytosol] => PI pool [cytosol] + Pi [cytosol]. (No23), encoded by MDP1.
- pmet_HMR_6548 [cytosol] + 7.78089e-07 prot_O00443 [extracellular] => 1-phosphatidyl-1D-myo-inositol-3,4-bisphosphate [cytosol] + ADP [cytosol]. (No1), encoded by PIK3C2A.
- pmet_HMR_6548 [cytosol] + 7.78089e-07 prot_O00750 [extracellular] => 1-phosphatidyl-1D-myo-inositol-3,4-bisphosphate [cytosol] + ADP [cytosol]. (No2), encoded by PIK3C2B.
- pmet_HMR_6548 [cytosol] + 7.78089e-07 prot_Q8WYR1 [extracellular] => 1-phosphatidyl-1D-myo-inositol-3,4-bisphosphate [cytosol] + ADP [cytosol]. (No3), encoded by PIK3R5.
- pmet_HMR_6549 [cytosol] + 2.86074e-07 prot_Q96PE3 [extracellular] => 1-phosphatidyl-1D-myo-inositol-3-phosphate [cytosol] + Pi [cytosol]. (No1), encoded by INPP4A.
- pmet_HMR_6549 [cytosol] + 2.86074e-07 prot_O15327 [extracellular] => 1-phosphatidyl-1D-myo-inositol-3-phosphate [cytosol] + Pi [cytosol]. (No2), encoded by INPP4B.
- pmet_HMR_6551 [cytosol] + 0.000601055 prot_O14986 [extracellular] => ADP [cytosol] + phosphatidylinositol-4,5-bisphosphate [cytosol]. (No1), encoded by PIP5K1B.
- pmet_HMR_6551 [cytosol] + 0.000601055 prot_Q99755 [extracellular] => ADP [cytosol] + phosphatidylinositol-4,5-bisphosphate [cytosol]. (No2), encoded by PIP5K1A.
- pmet_HMR_6551 [cytosol] + 0.000601055 prot_Q5T9C9 [extracellular] => ADP [cytosol] + phosphatidylinositol-4,5-bisphosphate [cytosol]. (No3), encoded by PIP5KL1.
- pmet_HMR_6551 [cytosol] + 0.000601055 prot_O60331 [extracellular] => ADP [cytosol] + phosphatidylinositol-4,5-bisphosphate [cytosol]. (No4), encoded by PIP5K1C.
- pmet_HMR_6552 [cytosol] + 0.000128156 prot_O15056 [extracellular] => 1-phosphatidyl-1D-myo-inositol-4-phosphate [cytosol] + Pi [cytosol]. (No1), encoded by SYNJ2.
- pmet_HMR_6552 [cytosol] + 0.000128156 prot_Q01968 [extracellular] => 1-phosphatidyl-1D-myo-inositol-4-phosphate [cytosol] + Pi [cytosol]. (No2), encoded by OCRL.
- pmet_HMR_6552 [cytosol] + 0.000128156 prot_Q9NRR6 [extracellular] => 1-phosphatidyl-1D-myo-inositol-4-phosphate [cytosol] + Pi [cytosol]. (No3), encoded by INPP5E.
- pmet_HMR_6552 [cytosol] + 0.000128156 prot_O43426 [extracellular] => 1-phosphatidyl-1D-myo-inositol-4-phosphate [cytosol] + Pi [cytosol]. (No4), encoded by SYNJ1.
- pmet_HMR_6552 [cytosol] + 0.000128156 prot_P32019 [extracellular] => 1-phosphatidyl-1D-myo-inositol-4-phosphate [cytosol] + Pi [cytosol]. (No5), encoded by INPP5B.
- pmet_HMR_6553 [cytosol] + 2.86074e-07 prot_Q8N4L2 [extracellular] => 1-phosphatidyl-1D-myo-inositol-5-phosphate [cytosol] + Pi [cytosol]. (No1), encoded by PIP4P2.
- pmet_HMR_6553 [cytosol] + 2.86074e-07 prot_Q86T03 [extracellular] => 1-phosphatidyl-1D-myo-inositol-5-phosphate [cytosol] + Pi [cytosol]. (No2), encoded by PIP4P1.
- pmet_HMR_6554 [cytosol] + 0.026455 prot_P48426 [extracellular] => ADP [cytosol] + phosphatidylinositol-4,5-bisphosphate [cytosol]. (No1), encoded by PIP4K2A.
- pmet_HMR_6554 [cytosol] + 0.026455 prot_Q8TBX8 [extracellular] => ADP [cytosol] + phosphatidylinositol-4,5-bisphosphate [cytosol]. (No2), encoded by PIP4K2C.
- pmet_HMR_6555 [cytosol] + 7.78089e-07 prot_P42338 [extracellular] => ADP [cytosol] + phosphatidylinositol-3,4,5-trisphosphate [cytosol]. (No1), encoded by PIK3CB.